PlantCoreMetabolism v1.3.0 (cropsinsilico/tissue-specific-FBA-models): sucrosebiosynthesis
Organism: an organism or community that the file does not name
5 reactions and 33 genes.

reaction | equation | compartment | EC | gene rule | PMID
PHOSPHOGLUCMUT-RXN:|Phosphoglucomutase| | GLC-1-P <=> GLC-6-P | plastid | 5.4.2.2 | Glyma.10G210700 or Glyma.10G241000 or Glyma.20G153600 or Glyma.03G046100 or Glyma.20G179900 or Glyma.08G044100 or Glyma.20G018000 or Glyma.03G042000 or Glyma.20G153600 or Glyma.05G237000 or Glyma.10G241000 | -
PHOSPHOGLUCMUT-RXN:|Phosphoglucomutase| | GLC-1-P <=> GLC-6-P | cytoplasm | 5.4.2.2 | Glyma.10G210700 or Glyma.10G241000 or Glyma.20G153600 or Glyma.03G046100 or Glyma.20G179900 or Glyma.08G044100 or Glyma.20G018000 or Glyma.03G042000 or Glyma.20G153600 or Glyma.05G237000 or Glyma.10G241000 | -
GLUC1PURIDYLTRANS-RXN:UTP--glucose-1-phosphate uridylyltransferase | 0.5 aUTP + 0.85 H+ + 0.5 UTP + GLC-1-P <=> 0.65 PPi + 0.35 aPPI + UDP_GLUCOSE | cytoplasm | 2.7.7.9 | Glyma.12G133100 or Glyma.18G044400 or Glyma.18G025500 or Glyma.11G231700 or Glyma.04G245100 or Glyma.02G241100 or Glyma.19G104700 or Glyma.06G118100 or Glyma.04G245100 or Glyma.13G152500 or Glyma.09G113700 or Glyma.06G001900 or Glyma.U041600 or Glyma.10G114200 or Glyma.14G210700 | -
SUCROSE-PHOSPHATE-SYNTHASE-RXN:Sucrose-phosphate synthase | FRUCTOSE-6P + UDP_GLUCOSE => 0.5 UDP + SUCROSE-6P + 0.5 H+ + 0.5 aUDP | cytoplasm | 2.4.1.14 | Glyma.08G308600 or Glyma.06G323700 or Glyma.14G029100 or Glyma.17G109700 or Glyma.13G161600 or Glyma.04G110200 or Glyma.18G108100 | -
SUCROSE-PHOSPHATASE-RXN:Sucrose-phosphatase | H2O + SUCROSE-6P + 0.3 H+ => 0.3 aPi + 0.7 Pi + Sucrose | cytoplasm | 3.1.3.24 | Glyma.10G086600 or Glyma.20G070500 or Glyma.10G120100 | -

Genes: Glyma.10G210700, Glyma.10G241000, Glyma.20G153600, Glyma.03G046100, Glyma.20G179900, Glyma.08G044100, Glyma.20G018000, Glyma.03G042000, Glyma.05G237000, Glyma.12G133100, Glyma.18G044400, Glyma.18G025500, Glyma.11G231700, Glyma.04G245100, Glyma.02G241100, Glyma.19G104700, Glyma.06G118100, Glyma.13G152500, Glyma.09G113700, Glyma.06G001900, Glyma.U041600, Glyma.10G114200, Glyma.14G210700, Glyma.08G308600, Glyma.06G323700, Glyma.14G029100, Glyma.17G109700, Glyma.13G161600, Glyma.04G110200, Glyma.18G108100, Glyma.10G086600, Glyma.20G070500, Glyma.10G120100